AGORA2 Klebsiella pneumoniae UHKPC57: Methionine and cysteine metabolism
Organism: Klebsiella pneumoniae UHKPC57
36 reactions and 62 genes.
Reactions are grouped by the subsystem they have in other AGORA2 strains.

reaction | equation | compartment | EC | gene rule | PMID
HKMPPI: 2-Hydroxy-3-keto-5-methylthiopentenyl-1-phosphate isomerase | 2-Hydroxy-3-keto-5-methylthiopentenyl-1-phosphate => 2,3-diketo-5-methylthio-1-phosphopentane | cytoplasm | 5.3.2.5 | HK60_RS12410 | -
DKMPPD3: Acireductone Synthase (Homo Sapiens) | 2,3-diketo-5-methylthio-1-phosphopentane + H2O => 1,2-Dihydroxy-5-(Methylthio)Pent-1-En-3-One + H+ + phosphate | cytoplasm | - | HK60_RS12410 | -
DKMPPD2: Acireductone Dixoygenase 1 (Homo Sapiens) | 1,2-Dihydroxy-5-(Methylthio)Pent-1-En-3-One + O2 => 2-keto-4-methylthiobutyrate + Formate + H+ | cytoplasm | - | HK60_RS12415 or WP_002894357.1 | -
UNK3: 2-keto-4-methylthiobutyrate transamination | 2-keto-4-methylthiobutyrate + L-glutamate => 2-Oxoglutarate + L-methionine | cytoplasm | 2.6.1.5, 2.6.1.57 | HK60_RS12405 | -
CYSTA: Cysteine Transaminase | 2-Oxoglutarate + L-cysteine <=> L-glutamate + 3-mercaptopyruvate | cytoplasm | 2.6.1.1, 2.6.1.3 | WP_002883310.1 | -
HMR_6515: 3-Mercaptopyruvate:Cyanide Sulfurtransferase | 3-mercaptopyruvate + Sulfite => Pyruvate + thiosulfate(2-) | cytoplasm | 2.8.1.2 | HK60_RS06140 or WP_002895580.1 | -
SLBSL: 3-sulfolactate bisulfite-lyase | 3-Sulfolactate <=> H+ + Pyruvate + Sulfite | cytoplasm | - | HK60_RS06265 or WP_002907764.1 | -
CYSS3r: cysteine synthase (Thiosulfate) | O-Acetyl-L-serine + Reduced thioredoxin + thiosulfate(2-) <=> Acetate + L-cysteine + H+ + Sulfite + Oxidized thioredoxin | cytoplasm | 2.5.1.47 | WP_009307943.1 or HK60_RS23200 | -
CYSDS: Cysteine Desulfhydrase | L-cysteine + H2O => Hydrogen sulfide + Ammonium + Pyruvate | cytoplasm | 4.4.1.1 | HK60_RS04700 or HK60_RS12890 or WP_004181305.1 or WP_032408736.1 or HK60_RS0128190 or WP_004149836.1 | -
CYSS: cysteine synthase | O-Acetyl-L-serine + Hydrogen sulfide => Acetate + L-cysteine + H+ | cytoplasm | 2.5.1.47 | 1284817.3.2019_7.peg or 1284817.3.4447_8.peg or 1284817.3.607_5.peg or 1284817.3.615_7.peg | -
METB1: O-Acetyl-L-homoserine succinate-lyase (adding cysteine) | O-Acetyl-L-homoserine + L-cysteine => Acetate + L-cystathionine + H+ | cytoplasm | 2.5.1.48 | 1284817.3.1602.peg | -
CYSTGL: Cystathionine G-Lyase | L-cystathionine + H2O => 2-Oxobutanoate + L-cysteine + Ammonium | cytoplasm | 4.4.1.1 | HK60_RS04700 | -
SHSL4r: O-succinylhomoserine lyase (elimination), reversible | H2O + O-Succinyl-L-homoserine <=> 2-Oxobutanoate + H+ + Ammonium + Succinate | cytoplasm | 4.2.99.9 | WP_004150388.1 or HK60_RS18525 | -
SHSL1r: O-succinylhomoserine lyase reversible | L-cysteine + O-Succinyl-L-homoserine <=> L-cystathionine + H+ + Succinate | cytoplasm | 4.2.99.9 | WP_004150388.1 or HK60_RS18525 | -
CYSTL: cystathionine b-lyase | L-cystathionine + H2O => L-homocysteine + Ammonium + Pyruvate | cytoplasm | 4.4.1.8 | 1284817.3.5341_18.peg | -
AHC: Adenosylhomocysteinase | S-Adenosyl-L-homocysteine + H2O <=> Adenosine + L-homocysteine | cytoplasm | 3.3.1.1 | HK60_RS11570 or WP_004184774.1 or WP_004178723.1 or WP_020324582.1 or HK60_RS16055 or WP_001351729.1 | -
CYSTS: Cystathionine Beta-Synthase | L-homocysteine + L-serine => L-cystathionine + H2O | cytoplasm | 4.2.1.22 | 1284817.3.2019_7.peg or 1284817.3.4447_8.peg or 1284817.3.607_5.peg or 1284817.3.615_7.peg | -
HCYSMT: homocysteine S-methyltransferase | S-Adenosyl-L-methionine + L-homocysteine => S-Adenosyl-L-homocysteine + H+ + L-methionine | cytoplasm | 2.1.1.10 | 1284817.3.2123.peg | -
5MTHCYST: Methyltransferase | 5 Methyltetrahydropteroyltri L glutamate + S-Adenosyl-L-homocysteine + H+ <=> S-Adenosyl-L-methionine + Tetrahydropteroyltri L glutamate | cytoplasm | 2.1.1.- | HK60_RS23545 or WP_020324048.1 or WP_002909005.1 or HK60_RS04340 | -
AMETCMT: S-adenosyl-L-methionine:(S)-coclaurine-N-methyltransferase | S-Adenosyl-L-methionine + (S)-Coclaurine <=> S-Adenosyl-L-homocysteine + H+ + (S)-N-Methylcoclaurine | cytoplasm | - | HK60_RS00015 or WP_004176221.1 | -
AHCYSNS_r: S-adenosylhomocysteine nucleosidase reversible | S-Adenosyl-L-homocysteine + H2O <=> Adenine + S-Ribosyl-L-homocysteine | cytoplasm | 3.2.2.9 | HK60_RS00925 and HK60_RS00925 | -
RHCCE: S-ribosylhomocysteine cleavage enzyme | S-Ribosyl-L-homocysteine => 4,5-dihydroxy-2,3-pentanedione + L-homocysteine | cytoplasm | 4.4.1.21 | HK60_RS08865 or WP_002914351.1 | -
HCYSMT2: Homocysteine Methyltransferase | L-homocysteine + S-Methyl-L-methionine => H+ + 2 L-methionine | cytoplasm | 2.1.1.10 | HK60_RS0127170 or WP_004144601.1 | -
METAT: Methionine Adenosyltransferase | ATP + H2O + L-methionine => S-Adenosyl-L-methionine + phosphate + Diphosphate | cytoplasm | 2.5.1.6 | HK60_RS11955 | -
AMTH3A3CPT: S-adenosyl-L-methionine:S-adenosyl-L-methionine 3-amino-3-carboxypropyltransferase | 3 S-Adenosyl-L-methionine <=> 3 5-Methylthioadenosine + 4 H+ + Nicotianamine | cytoplasm | - | HK60_RS23200 or WP_009307943.1 | -
METGL: methionine g lyase | H2O + L-methionine => 2-Oxobutanoate + Methanethiol + Ammonium | cytoplasm | 4.4.1.11 | HK60_RS21895 | -
METML: L-methionine methanethiol-lyase | L-methionine <=> 2-Aminobut-2-enoate + Methanethiol | cytoplasm | - | HK60_RS21895 | -
METSOXR1r: L-methionine-S-oxide reductase, reversible | L-Methionine Sulfoxide + Reduced thioredoxin <=> H2O + L-methionine + Oxidized thioredoxin | cytoplasm | 1.8.4.13, 1.8.4.14 | HK60_RS07645 | -
METS: Methionine Synthase | 5-Methyltetrahydrofolate + L-homocysteine => H+ + L-methionine + 5,6,7,8-Tetrahydrofolate | cytoplasm | 2.1.1.13 | 1284817.3.936.peg | -
MTHPTGHM: 5 methyltetrahydropteroyltriglutamate homocysteine S methyltransferase | 5 Methyltetrahydropteroyltri L glutamate + L-homocysteine => L-methionine + Tetrahydropteroyltri L glutamate | cytoplasm | 2.1.1.14 | 1284817.3.1806_20.peg or 1284817.3.4522_18.peg or 1284817.3.542_18.peg | -
MCLOR: 3-Mercaptolactate:NAD+ Oxidoreductase | 3-Mercaptolactate + NAD+ <=> H+ + 3-mercaptopyruvate + NADH | cytoplasm | 1.1.1.27 | WP_002904491.1 or HK60_RS24330 or HK60_RS0126390 or HK60_RS17655 | -
MCPST: 3-Mercaptopyruvate Sulfurtransferase | hydrogen cyanide + 3-mercaptopyruvate => H+ + Pyruvate + thiocyanate | cytoplasm | 2.8.1.2 | HK60_RS06140 or WP_002895580.1 | -
HSST: homoserine O-succinyltransferase | L-homoserine + Succinyl-CoA => CoA + O-Succinyl-L-homoserine | cytoplasm | 2.3.1.46 | 1284817.3.941.peg | -
RE3009C | Phosphoadenosine phosphosulfate + Reduced thioredoxin => 2 H+ + adenosine 3,5-bismonophosphate(4-) + Sulfite + Oxidized thioredoxin | cytoplasm | - | (unknown gene and HK60_RS17110) or WP_020325311.1 or WP_004146572.1 or WP_016197684.1 | -
SERATi: Serine acetyltransferase (EC 2.3.1.30) | Acetyl-CoA + L-serine => O-Acetyl-L-serine + CoA | cytoplasm | 2.3.1.30 | 1284817.3.390_1.peg | -
r0060: L-Serine Ammonia-Lyase Ec:4.3.1.17 | L-serine => Ammonium + Pyruvate | cytoplasm | 4.3.1.17 | (HK60_RS01755 or HK60_RS22305) and (HK60_RS22305 or HK60_RS01755) | -